One subsystem of EMBL GEMs Dermacoccus nishinomiyaensis M25, a genome-scale metabolic model of Dermacoccus nishinomiyaensis M25: 63 reactions and 12 genes.
The model file names no subsystems; reactions are grouped by the subsystem or pathway that their identifiers have in BiGG, VMH, KEGG or MetaCyc, so a group may be only a fragment of its pathway.

1. 2-acyl-glycerophospho-ethanolamine acyltransferase (n-C12:0)
   2-Acyl-sn-glycero-3-phosphoethanolamine (n-C12:0) + ATP + Dodecanoate (n-C12:0) -> AMP + Phosphatidylethanolamine (didodecanoyl, n-C12:0) + Diphosphate  (cytosol)
   Genes: WP_038567807.1

2. 2-acyl-glycerophospho-ethanolamine acyltransferase (n-C14:0)
   2-Acyl-sn-glycero-3-phosphoethanolamine (n-C14:0) + ATP + Tetradecanoate (n-C14:0) -> AMP + Phosphatidylethanolamine (ditetradecanoyl, n-C14:0) + Diphosphate  (cytosol)
   Genes: WP_038567807.1

3. 2-acyl-glycerophospho-ethanolamine acyltransferase (n-C14:1)
   2-Acyl-sn-glycero-3-phosphoethanolamine (n-C14:1) + ATP + Tetradecenoate (n-C14:1) -> AMP + Phosphatidylethanolamine (ditetradec-7-enoyl, n-C14:1) + Diphosphate  (cytosol)
   Genes: WP_038567807.1

4. 2-acyl-glycerophospho-glycerol acyltransferase (n-C12:0)
   2-Acyl-sn-glycero-3-phosphoglycerol (n-C12:0) + ATP + Dodecanoate (n-C12:0) -> AMP + Phosphatidylglycerol (didodecanoyl, n-C12:0) + Diphosphate  (cytosol)
   Genes: WP_038567807.1

5. 2-acyl-glycerophospho-glycerol acyltransferase (n-C14:0)
   2-Acyl-sn-glycero-3-phosphoglycerol (n-C14:0) + ATP + Tetradecanoate (n-C14:0) -> AMP + Phosphatidylglycerol (ditetradecanoyl, n-C14:0) + Diphosphate  (cytosol)
   Genes: WP_038567807.1

6. 2-acyl-glycerophospho-glycerol acyltransferase (n-C14:1)
   2-Acyl-sn-glycero-3-phosphoglycerol (n-C14:1) + ATP + Tetradecenoate (n-C14:1) -> AMP + Phosphatidylglycerol (ditetradec-7-enoyl, n-C14:1) + Diphosphate  (cytosol)
   Genes: WP_038567807.1

7. Diacylglycerol kinase (n-C12:0)
   1,2-Diacyl-sn-glycerol (didodecanoyl, n-C12:0) + ATP -> ADP + H+ + 1,2-didodecanoyl-sn-glycerol 3-phosphate  (cytosol)

8. Diacylglycerol kinase (n-C14:0)
   1,2-Diacyl-sn-glycerol (ditetradecanoyl, n-C14:0) + ATP -> ADP + H+ + 1,2-ditetradecanoyl-sn-glycerol 3-phosphate  (cytosol)

9. Diacylglycerol kinase (n-C18:0)
   1,2-Diacyl-sn-glycerol (dioctadecanoyl, n-C18:0) + ATP -> ADP + H+ + 1,2-dioctadecanoyl-sn-glycerol 3-phosphate  (cytosol)

10. CDP-diacylglycerol synthetase (n-C18:0), EC 2.7.7.41
   CTP + H+ + 1,2-dioctadecanoyl-sn-glycerol 3-phosphate -> CDP-1,2-dioctadecanoylglycerol + Diphosphate  (cytosol)

11. Phosphatidylserine syntase (n-C18:0), EC 2.7.8.8
   CDP-1,2-dioctadecanoylglycerol + L-Serine -> CMP + H+ + Phosphatidylserine (dioctadecanoyl, n-C18:0)  (cytosol)

12. Phosphatidylserine decarboxylase (n-C18:0), EC 4.1.1.65
   H+ + Phosphatidylserine (dioctadecanoyl, n-C18:0) -> CO2 + Phosphatidylethanolamine (dioctadecanoyl, n-C18:0)  (cytosol)

13. Lysophospholipase L2 (2-acylglycerophosphotidate, n-C16:0), EC 3.1.1.5
   2-hexadecanoyl-sn-glycerol 3-phosphate + H2O -> Glycerol 3-phosphate + 2 H+ + Hexadecanoate (n-C16:0)  (cytosol)

14. Glycerol-3-phosphate acyltransferase (C16:0), EC 2.3.1.15
   Glycerol 3-phosphate + Palmitoyl-ACP (n-C16:0ACP) -> 1-hexadecanoyl-sn-glycerol 3-phosphate + Acyl carrier protein  (cytosol)

15. 1-hexadecanoyl-sn-glycerol 3-phosphate O-acyltransferase (n-C16:0), EC 2.3.1.51
   1-hexadecanoyl-sn-glycerol 3-phosphate + Palmitoyl-ACP (n-C16:0ACP) -> Acyl carrier protein + 1,2-dihexadecanoyl-sn-glycerol 3-phosphate  (cytosol)
   Genes: WP_038568861.1 or WP_081873633.1

16. CDP-diacylglycerol synthetase (n-C16:0), EC 2.7.7.41
   CTP + H+ + 1,2-dihexadecanoyl-sn-glycerol 3-phosphate -> CDP-1,2-dihexadecanoylglycerol + Diphosphate  (cytosol)
   Genes: DYE07_RS12420

17. Phosphatidylglycerol synthase (n-C16:0), EC 2.7.8.5
   CDP-1,2-dihexadecanoylglycerol + Glycerol 3-phosphate -> CMP + H+ + Phosphatidylglycerophosphate (dihexadecanoyl, n-C16:0)  (cytosol)
   Genes: clsA or WP_038570638.1

18. Phosphatidylserine syntase (n-C16:0), EC 2.7.8.8
   CDP-1,2-dihexadecanoylglycerol + L-Serine -> CMP + H+ + Phosphatidylserine (dihexadecanoyl, n-C16:0)  (cytosol)

19. Phosphatidylserine decarboxylase (n-C16:0), EC 4.1.1.65
   H+ + Phosphatidylserine (dihexadecanoyl, n-C16:0) -> CO2 + Phosphatidylethanolamine (dihexadecanoyl, n-C16:0)  (cytosol)

20. Glycerol-3-phosphate acyltransferase (C16:1), EC 2.3.1.15
   Glycerol 3-phosphate + Cis-hexadec-9-enoyl-[acyl-carrier protein] (n-C16:1) -> 1-hexadec-9-enoyl-sn-glycerol 3-phosphate + Acyl carrier protein  (cytosol)

21. 1-hexadec-7-enoyl-sn-glycerol 3-phosphate O-acyltransferase (n-C16:1), EC 2.3.1.51
   1-hexadec-9-enoyl-sn-glycerol 3-phosphate + Cis-hexadec-9-enoyl-[acyl-carrier protein] (n-C16:1) -> Acyl carrier protein + 1,2-dihexadec-9-enoyl-sn-glycerol 3-phosphate  (cytosol)
   Genes: WP_038568861.1

22. Glycerol-3-phosphate acyltransferase (C18:0), EC 2.3.1.15
   Glycerol 3-phosphate + Octadecanoyl-ACP (n-C18:0ACP) -> 1-octadecanoyl-sn-glycerol 3-phosphate + Acyl carrier protein  (cytosol)

23. 1-octadecanoyl-sn-glycerol 3-phosphate O-acyltransferase (n-C18:0), EC 2.3.1.51
   1-octadecanoyl-sn-glycerol 3-phosphate + Octadecanoyl-ACP (n-C18:0ACP) -> Acyl carrier protein + 1,2-dioctadecanoyl-sn-glycerol 3-phosphate  (cytosol)
   Genes: WP_038568861.1

24. Glycerol-3-phosphate acyltransferase (C18:1), EC 2.3.1.15
   Glycerol 3-phosphate + Cis-octadec-11-enoyl-[acyl-carrier protein] (n-C18:1) -> 1-octadec-11-enoyl-sn-glycerol 3-phosphate + Acyl carrier protein  (cytosol)

25. 1-octadec-7-enoyl-sn-glycerol 3-phosphate O-acyltransferase (n-C18:1), EC 2.3.1.51
   1-octadec-11-enoyl-sn-glycerol 3-phosphate + Cis-octadec-11-enoyl-[acyl-carrier protein] (n-C18:1) -> Acyl carrier protein + 1,2-dioctadec-11-enoyl-sn-glycerol 3-phosphate  (cytosol)
   Genes: WP_038568861.1

26. Glycerol-3-phosphate dehydrogenase (NAD), EC 1.1.1.94
   Glycerol 3-phosphate + Nicotinamide adenine dinucleotide <-> Dihydroxyacetone phosphate + H+ + Nicotinamide adenine dinucleotide - reduced  (cytosol)
   Genes: DYE07_RS06705 or WP_038566755.1 or WP_038568860.1

27. 2-acyl-glycerophospho-ethanolamine acyltransferase (n-C16:0), EC 2.3.1.40
   2-Acyl-sn-glycero-3-phosphoethanolamine (n-C16:0) + ATP + Hexadecanoate (n-C16:0) -> AMP + Phosphatidylethanolamine (dihexadecanoyl, n-C16:0) + Diphosphate  (cytosol)
   Genes: WP_038567807.1

28. 2-acyl-glycerophospho-glycerol acyltransferase (n-C16:0)
   2-Acyl-sn-glycero-3-phosphoglycerol (n-C16:0) + ATP + Hexadecanoate (n-C16:0) -> AMP + Phosphatidylglycerol (dihexadecanoyl, n-C16:0) + Diphosphate  (cytosol)
   Genes: WP_038567807.1

29. Lysophospholipase L2 (2-acylglycerophosphotidate, n-C16:1)
   2-hexadec-9-enoyl-sn-glycerol 3-phosphate + H2O -> Glycerol 3-phosphate + 2 H+ + Hexadecenoate (n-C16:1)  (cytosol)

30. 2-acyl-glycerophospho-ethanolamine acyltransferase (n-C16:1)
   2-Acyl-sn-glycero-3-phosphoethanolamine (n-C16:1) + ATP + Hexadecenoate (n-C16:1) -> AMP + Phosphatidylethanolamine (dihexadec-9enoyl, n-C16:1) + Diphosphate  (cytosol)
   Genes: WP_038567807.1

31. 2-acyl-glycerophospho-glycerol acyltransferase (n-C16:1)
   2-Acyl-sn-glycero-3-phosphoglycerol (n-C16:1) + ATP + Hexadecenoate (n-C16:1) -> AMP + Phosphatidylglycerol (dihexadec-9-enoyl, n-C16:1) + Diphosphate  (cytosol)
   Genes: WP_038567807.1

32. Lysophospholipase L2 (2-acylglycerophosphotidate, n-C18:1)
   2-octadec-11-enoyl-sn-glycerol 3-phosphate + H2O -> Glycerol 3-phosphate + 2 H+ + Octadecenoate (n-C18:1)  (cytosol)

33. 2-acyl-glycerophospho-ethanolamine acyltransferase (n-C18:1)
   2-Acyl-sn-glycero-3-phosphoethanolamine (n-C18:1) + ATP + Octadecenoate (n-C18:1) -> AMP + Phosphatidylethanolamine (dioctadec-11-enoyl, n-C18:1) + Diphosphate  (cytosol)
   Genes: WP_038567807.1

34. 2-acyl-glycerophospho-glycerol acyltransferase (n-C18:1)
   2-Acyl-sn-glycero-3-phosphoglycerol (n-C18:1) + ATP + Octadecenoate (n-C18:1) -> AMP + Phosphatidylglycerol (dioctadec-11-enoyl, n-C18:1) + Diphosphate  (cytosol)
   Genes: WP_038567807.1

35. Lysophospholipase L2 (2-acylglycerophosphoethanolamine, n-C16:0), EC 3.1.1.5
   2-Acyl-sn-glycero-3-phosphoethanolamine (n-C16:0) + H2O -> Sn-Glycero-3-phosphoethanolamine + H+ + Hexadecanoate (n-C16:0)  (cytosol)
   Genes: WP_038569770.1

36. Glycerophosphodiester phosphodiesterase (Glycerophosphoethanolamine), EC 3.1.4.46
   Sn-Glycero-3-phosphoethanolamine + H2O -> Ethanolamine + Glycerol 3-phosphate + H+  (cytosol)
   Genes: WP_038567877.1 or WP_081873780.1

37. Lysophospholipase L2 (2-acylglycerophosphoethanolamine, n-C18:0), EC 3.1.1.5
   2-Acyl-sn-glycero-3-phosphoethanolamine (n-C18:0) + H2O -> Sn-Glycero-3-phosphoethanolamine + H+ + Octadecanoate (n-C18:0)  (cytosol)
   Genes: WP_038569770.1

38. 2-acyl-glycerophospho-ethanolamine acyltransferase (n-C18:0), EC 2.3.1.40
   2-Acyl-sn-glycero-3-phosphoethanolamine (n-C18:0) + ATP + Octadecanoate (n-C18:0) -> AMP + Phosphatidylethanolamine (dioctadecanoyl, n-C18:0) + Diphosphate  (cytosol)
   Genes: WP_038567807.1

39. 2-acyl-glycerophospho-glycerol acyltransferase (n-C18:0)
   2-Acyl-sn-glycero-3-phosphoglycerol (n-C18:0) + ATP + Octadecanoate (n-C18:0) -> AMP + Phosphatidylglycerol (dioctadecanoyl, n-C18:0) + Diphosphate  (cytosol)
   Genes: WP_038567807.1

40. Phosphatidate phosphatase (periplasmic, n-C12:0)
   H2O + 1,2-didodecanoyl-sn-glycerol 3-phosphate -> 1,2-Diacyl-sn-glycerol (didodecanoyl, n-C12:0) + Phosphate  (periplasm)

41. Phosphatidate phosphatase (periplasmic, n-C14:0)
   H2O + 1,2-ditetradecanoyl-sn-glycerol 3-phosphate -> 1,2-Diacyl-sn-glycerol (ditetradecanoyl, n-C14:0) + Phosphate  (periplasm)

42. Phosphatidate phosphatase (periplasmic, n-C18:0)
   H2O + 1,2-dioctadecanoyl-sn-glycerol 3-phosphate -> 1,2-Diacyl-sn-glycerol (dioctadecanoyl, n-C18:0) + Phosphate  (periplasm)

43. Phosphatidylglycerol phosphate phosphatase (periplasm, n-C16:0), EC 3.1.3.27
   H2O + Phosphatidylglycerophosphate (dihexadecanoyl, n-C16:0) -> Phosphatidylglycerol (dihexadecanoyl, n-C16:0) + Phosphate  (periplasm)

44. Phospholipase A1 (phosphatidylglycerol, n-C16:0) (periplasm)
   H2O + Phosphatidylglycerol (dihexadecanoyl, n-C16:0) -> 2-Acyl-sn-glycero-3-phosphoglycerol (n-C16:0) + H+ + Hexadecanoate (n-C16:0)  (periplasm)

45. Phospholipase A2 (phosphatidylglycerol, n-C16:0) (periplasm)
   H2O + Phosphatidylglycerol (dihexadecanoyl, n-C16:0) -> 1-Acyl-sn-glycero-3-phosphoglycerol (n-C16:0) + H+ + Hexadecanoate (n-C16:0)  (periplasm)

46. Lysophospholipase L1 (2-acylglycerophosphoglycerol, n-C16:0) (periplasm)
   1-Acyl-sn-glycero-3-phosphoglycerol (n-C16:0) + H2O -> Glycerophosphoglycerol + H+ + Hexadecanoate (n-C16:0)  (periplasm)

47. Phospholipase A1 (phosphatidate, n-C16:0) (periplasm), EC 3.1.1.32
   H2O + 1,2-dihexadecanoyl-sn-glycerol 3-phosphate -> 2-hexadecanoyl-sn-glycerol 3-phosphate + Hexadecanoate (n-C16:0)  (periplasm)

48. Phospholipase A1 (phosphatidate, n-C16:1) (periplasm)
   H2O + 1,2-dihexadec-9-enoyl-sn-glycerol 3-phosphate -> 2-hexadec-9-enoyl-sn-glycerol 3-phosphate + Hexadecenoate (n-C16:1)  (periplasm)

49. Phospholipase A1 (phosphatidate, n-C18:1) (periplasm)
   H2O + 1,2-dioctadec-11-enoyl-sn-glycerol 3-phosphate -> 2-octadec-11-enoyl-sn-glycerol 3-phosphate + Octadecenoate (n-C18:1)  (periplasm)

50. Phospholipase A1 (phosphatidylethanolamine, n-C12:0) (periplasm)
   H2O + Phosphatidylethanolamine (didodecanoyl, n-C12:0) -> 2-Acyl-sn-glycero-3-phosphoethanolamine (n-C12:0) + Dodecanoate (n-C12:0) + H+  (periplasm)

51. Phospholipase A1 (phosphatidylethanolamine, n-C14:0) (periplasm)
   H2O + Phosphatidylethanolamine (ditetradecanoyl, n-C14:0) -> 2-Acyl-sn-glycero-3-phosphoethanolamine (n-C14:0) + H+ + Tetradecanoate (n-C14:0)  (periplasm)

52. Phospholipase A1 (phosphatidylethanolamine, n-C14:1) (periplasm)
   H2O + Phosphatidylethanolamine (ditetradec-7-enoyl, n-C14:1) -> 2-Acyl-sn-glycero-3-phosphoethanolamine (n-C14:1) + H+ + Tetradecenoate (n-C14:1)  (periplasm)

53. Phospholipase A1 (phosphatidylethanolamine, n-C16:0) (periplasm), EC 3.1.1.32
   H2O + Phosphatidylethanolamine (dihexadecanoyl, n-C16:0) -> 2-Acyl-sn-glycero-3-phosphoethanolamine (n-C16:0) + H+ + Hexadecanoate (n-C16:0)  (periplasm)

54. Phospholipase A1 (phosphatidylethanolamine, n-C16:1) (periplasm)
   H2O + Phosphatidylethanolamine (dihexadec-9enoyl, n-C16:1) -> 2-Acyl-sn-glycero-3-phosphoethanolamine (n-C16:1) + H+ + Hexadecenoate (n-C16:1)  (periplasm)

55. Phospholipase A1 (phosphatidylethanolamine, n-C18:0) (periplasm), EC 3.1.1.32
   H2O + Phosphatidylethanolamine (dioctadecanoyl, n-C18:0) -> 2-Acyl-sn-glycero-3-phosphoethanolamine (n-C18:0) + H+ + Octadecanoate (n-C18:0)  (periplasm)

56. Phospholipase A1 (phosphatidylethanolamine, n-C18:1) (periplasm)
   H2O + Phosphatidylethanolamine (dioctadec-11-enoyl, n-C18:1) -> 2-Acyl-sn-glycero-3-phosphoethanolamine (n-C18:1) + H+ + Octadecenoate (n-C18:1)  (periplasm)

57. Phospholipase A1 (phosphatidylglycerol, n-C12:0) (periplasm)
   H2O + Phosphatidylglycerol (didodecanoyl, n-C12:0) -> 2-Acyl-sn-glycero-3-phosphoglycerol (n-C12:0) + Dodecanoate (n-C12:0) + H+  (periplasm)

58. Phospholipase A1 (phosphatidylglycerol, n-C14:0) (periplasm)
   H2O + Phosphatidylglycerol (ditetradecanoyl, n-C14:0) -> 2-Acyl-sn-glycero-3-phosphoglycerol (n-C14:0) + H+ + Tetradecanoate (n-C14:0)  (periplasm)

59. Phospholipase A1 (phosphatidylglycerol, n-C14:1) (periplasm)
   H2O + Phosphatidylglycerol (ditetradec-7-enoyl, n-C14:1) -> 2-Acyl-sn-glycero-3-phosphoglycerol (n-C14:1) + H+ + Tetradecenoate (n-C14:1)  (periplasm)

60. Phospholipase A1 (phosphatidylglycerol, n-C16:1) (periplasm)
   H2O + Phosphatidylglycerol (dihexadec-9-enoyl, n-C16:1) -> 2-Acyl-sn-glycero-3-phosphoglycerol (n-C16:1) + H+ + Hexadecenoate (n-C16:1)  (periplasm)

61. Phospholipase A1 (phosphatidylglycerol, n-C18:0) (periplasm)
   H2O + Phosphatidylglycerol (dioctadecanoyl, n-C18:0) -> 2-Acyl-sn-glycero-3-phosphoglycerol (n-C18:0) + H+ + Octadecanoate (n-C18:0)  (periplasm)

62. Phospholipase A1 (phosphatidylglycerol, n-C18:1) (periplasm)
   H2O + Phosphatidylglycerol (dioctadec-11-enoyl, n-C18:1) -> 2-Acyl-sn-glycero-3-phosphoglycerol (n-C18:1) + H+ + Octadecenoate (n-C18:1)  (periplasm)

63. Sulfite reductase
   5 H+ + 3 Nicotinamide adenine dinucleotide - reduced + Sulfite -> 3 H2O + Hydrogen sulfide + 3 Nicotinamide adenine dinucleotide  (cytosol)

Subsystem: Glycerophospholipid metabolism